Folate biosynthesis in Leptothrix cholodnii (strain ATCC 51168 / LMG 8142 / SP-6)
Subsystem of Path2Models BMID000000140381, a genome-scale metabolic model of Leptothrix cholodnii (strain ATCC 51168 / LMG 8142 / SP-6). It holds 26 reactions and 27 genes.
The model assigns no subsystems; reactions are grouped by the KEGG pathway of their KEGG reaction, so a group may be only a fragment of its pathway. Arrows are two-way because the pipeline did not curate directions.

1. dihydrofolate:NAD+ oxidoreductase (MNXR14999_i), EC 1.5.1.3
   H(+) + NADH(2-) + folate <=> dihydrofolate(2-) + NAD(+)  (intracellular)
   Genes: Lcho_1259

2. 5,6,7,8-tetrahydrofolate:NAD+ oxidoreductase (MNXR14705_i), EC 1.5.1.3
   H(+) + NADH(2-) + dihydrofolate(2-) <=> (6S)-5,6,7,8-tetrahydrofolate + NAD(+)  (intracellular)
   Genes: Lcho_1259

3. 5,6,7,8-tetrahydrofolate:NAD+ oxidoreductase (MNXR14706_i), EC 1.5.1.3
   2 H(+) + 2 NADH(2-) + folate <=> (6S)-5,6,7,8-tetrahydrofolate + 2 NAD(+)  (intracellular)
   Genes: Lcho_1259

4. 5,6,7,8-tetrahydrofolate:NADP+ oxidoreductase (MNXR1561_i), EC 1.5.1.3
   H(+) + dihydrofolate(2-) + NADPH <=> NADP(+) + (6S)-5,6,7,8-tetrahydrofolate  (intracellular)
   Genes: Lcho_1259 or MetaCyc_GHYL_1276_MONOMER

5. dihydrofolate:NADP+ oxidoreductase (MNXR2269_i), EC 1.5.1.3
   H(+) + NADPH + folate <=> dihydrofolate(2-) + NADP(+)  (intracellular)
   Genes: Lcho_1259

6. 7,8-dihydropteroate:L-glutamate ligase (ADP-forming) (MNXR32670_i), EC 6.3.2.12, 6.3.2.17
   H(+) + dihydrofolate(2-) + ADP + phosphate <=> ATP + L-glutamate + 7,8-dihydropteroate  (intracellular)
   Genes: Lcho_1685 or MetaCyc_GHYL_1705_MONOMER

7. 2-amino-4-hydroxy-6-hydroxymethyl-7,8-dihydropteridine-diphosphate:4-aminobenzoate 2-amino-4-hydroxydihydropteridine-6-methenyltransferase (MNXR55231_i), EC 2.5.1.15
   2-Amino-4-hydroxy-6-hydroxymethyl-7,8-dihydropteridine diphosphate + 4-aminobenzoate <=> diphosphate(3-) + 7,8-dihydropteroate  (intracellular)
   Genes: Lcho_2816 or MetaCyc_GHYL_2862_MONOMER

8. 2-amino-4-hydroxy-6-hydroxymethyl-7,8-dihydropteridine:4-aminobenzoate 2-amino-4-hydroxydihydropteridine-6-methenyltransferase (MNXR1587_i), EC 2.5.1.15
   H2O + 7,8-dihydropteroate <=> 4-aminobenzoate + 2-amino-6-(hydroxymethyl)-7,8-dihydropteridin-4-ol  (intracellular)
   Genes: Lcho_2816

9. ATP:2-amino-4-hydroxy-6-hydroxymethyl-7,8-dihydropteridine 6'-pyrophosphotransferase (MNXR55638_i), EC 2.7.6.3
   H(+) + 2-Amino-4-hydroxy-6-hydroxymethyl-7,8-dihydropteridine diphosphate + AMP <=> ATP + 2-amino-6-(hydroxymethyl)-7,8-dihydropteridin-4-ol  (intracellular)
   Genes: Lcho_0676 or MetaCyc_GHYL_684_MONOMER

10. 2-amino-4-hydroxy-6-(D-erythro-1,2,3-trihydroxypropyl)-7,8-dihydropteridine glycolaldehyde-lyase (MNXR1567_i), EC 4.1.2.25
   7,8-dihydroneopterin <=> glycolaldehyde + 2-amino-6-(hydroxymethyl)-7,8-dihydropteridin-4-ol  (intracellular)
   Genes: Lcho_0102 or Lcho_3146 or MetaCyc_GHYL_102_MONOMER or MetaCyc_GHYL_3191_MONOMER

11. 4-amino-4-deoxychorismate pyruvate-lyase (MNXR467_i), EC 4.1.3.38
   H(+) + pyruvate + 4-aminobenzoate <=> 4-amino-4-deoxychorismate(1-)  (intracellular)
   Genes: Lcho_0651 or MetaCyc_GHYL_1904_MONOMER

12. chorismate:L-glutamine aminotransferase (MNXR30623_i), EC 2.6.1.85
   chorismate(2-) + L-glutamine zwitterion <=> 4-amino-4-deoxychorismate(1-) + L-glutamate  (intracellular)
   Genes: Lcho_0651 or MetaCyc_GHYL_167_MONOMER or MetaCyc_GHYL_394_MONOMER or MetaCyc_GHYL_658_MONOMER

13. Tetrahydrofolyl-[Glu](n):L-glutamate gamma-ligase (ADP-forming) (MNXR36005_i), EC 6.3.2.17
   Tetrahydrofolyl-[Glu](n) + ATP + L-glutamate <=> Tetrahydrofolyl-[Glu](n) + ADP + phosphate  (intracellular)
   Genes: Lcho_1685

14. Tetrahydrofolate:L-glutamate gamma-ligase (ADP-forming) (MNXR55940_i), EC 6.3.2.17
   ATP + (6S)-5,6,7,8-tetrahydrofolate + L-glutamate <=> a tetrahydrofolate-glutamate + ADP + phosphate  (intracellular)
   Genes: Lcho_1685

15. GTP 8,9-lyase (cyclic pyranopterin monophosphate-forming) (MNXR61132_i), EC 4.1.99.18
   H2O + GTP <=> diphosphate(3-) + cyclic pyranopterin monophosphate hydrate  (intracellular)
   Genes: Lcho_0491 or Lcho_2292

16. R09395 (MNXR61133_i)
   cyclic pyranopterin monophosphate hydrate + 2 a sulfur acceptor <=> Molybdopterin  (intracellular)
   Genes: Lcho_2020 or Lcho_2021

17. R04638 (MNXR1717_i), EC 3.6.1.-, 3.6.1.n4
   H2O + 7,8-dihydroneopterin 3'-triphosphate(4-) <=> H(+) + diphosphate(3-) + 7,8-dihydroneopterin 3'-phosphate(2-)  (intracellular)

18. R04621 (MNXR1716_i), EC 3.6.1.-
   phosphate + 7,8-dihydroneopterin <=> 7,8-dihydroneopterin 3'-phosphate(2-) + H2O  (intracellular)

19. 5,6,7,8-tetrahydrofolate:NADP+ oxidoreductase (MNXR14707_i), EC 1.5.1.3
   2 H(+) + 2 NADPH + folate <=> 2 NADP(+) + (6S)-5,6,7,8-tetrahydrofolate  (intracellular)
   Genes: Lcho_1259

20. 7-aminomethyl-7-carbaguanine:NADP+ oxidoreductase (MNXR8748_i), EC 1.7.1.13
   3 H(+) + 7-cyano-7-deazaguanine + 2 NADPH <=> 7-ammoniomethyl-7-deazaguanine + 2 NADP(+)  (intracellular)
   Genes: Lcho_2106 or MetaCyc_GHYL_2140_MONOMER

21. 2-Amino-4-hydroxy-6-(erythro-1,2,3-trihydroxypropyl) dihydropteridine triphosphate hydrolase (MNXR59688_i), EC 3.5.4.16
   H(+) + H2O + 7,8-dihydroneopterin 3'-triphosphate(4-) <=> 2,5-Diamino-6-(5'-triphosphoryl-3',4'-trihydroxy-2'-oxopentyl)- amino-4-oxopyrimidine  (intracellular)
   Genes: Lcho_1830

22. 2,5-Diaminopyrimidine nucleoside triphosphate mutase (MNXR59765_i), EC 3.5.4.16
   H(+) + triaminopyrimidine triphosphate <=> 2,5-Diamino-6-(5'-triphosphoryl-3',4'-trihydroxy-2'-oxopentyl)- amino-4-oxopyrimidine  (intracellular)
   Genes: Lcho_1830

23. GTP 8,9-hydrolase (MNXR59148_i), EC 3.5.4.16
   H(+) + H2O + GTP <=> Formamidopyrimidine nucleoside triphosphate  (intracellular)
   Genes: Lcho_1830

24. formamidopyrimidine nucleoside triphosphate amidohydrolase (MNXR59764_i), EC 3.5.4.16
   H2O + Formamidopyrimidine nucleoside triphosphate <=> 2 H(+) + formate + triaminopyrimidine triphosphate  (intracellular)
   Genes: Lcho_1830

25. 2-Amino-4-hydroxy-6-(erythro-1,2,3-trihydroxypropyl) dihydropteridine triphosphate phosphohydrolase (alkaline optimum) (MNXR603_i), EC 3.1.3.1
   3 H2O + 7,8-dihydroneopterin 3'-triphosphate(4-) <=> 2 H(+) + 3 phosphate + 7,8-dihydroneopterin  (intracellular)
   Genes: Lcho_0946 or Lcho_3609

26. 7-carboxy-7-carbaguanine:ammonia ligase (ADP-forming) (MNXR19155_i), EC 6.3.4.20
   H(+) + H2O + 7-cyano-7-deazaguanine + ADP + phosphate <=> NH4(+) + ATP + 7-carboxy-7-deazaguanine  (intracellular)
   Genes: Lcho_4006